SRR9220542.asm1 (Gibbons-Lab/2021_microbiome_course_data), a genome-scale metabolic model of an organism or community that the file does not name: subsystems with one or two reactions
The model file names no subsystems; reactions are grouped by the subsystem or pathway that their identifiers have in BiGG, VMH, KEGG or MetaCyc, so a group may be only a fragment of its pathway.

Alternate Carbon
- H+ + L-Lactaldehyde + Nicotinamide adenine dinucleotide phosphate - reduced <=> 1,3-Propanediol + Nicotinamide adenine dinucleotide phosphate in the cytosol. 1,3-propanediol dehydrogenase, encoded by k141_196_23.

Pantothenate and CoA biosynthesis
- 2-Dehydropantoate <=> 3-Methyl-2-oxobutanoate + Formaldehyde in the cytosol. 2-dehydropantoate formaldehyde-lyase (3-methyl-2-oxobutanoate-forming) (EC 2.1.2.11, 4.1.2.12), encoded by k141_272_2.
- Beta-Alanine + ATP + (R)-Pantoate => AMP + H+ + (R)-Pantothenate + Diphosphate in the cytosol. Pantoate---beta-alanine ligase (EC 6.3.2.1), encoded by k141_272_3.

Ubiquinone and other terpenoid-quinone biosynthesis
- 2-Oxoglutarate + H+ + Isochorismate <=> 2-Succinyl-6-hydroxy-2,4-cyclohexadiene-1-carboxylate + CO2 + Pyruvate in the cytosol. 2 succinyl 6 hydroxy 2 4 cyclohexadiene 1 carboxylate synthase (EC 2.2.1.9, 2.5.1.64, 4.1.1.71, 4.1.3.-, 4.2.99.20), encoded by k141_103_80.
- All-trans-Heptaprenyl diphosphate + Isopentenyl diphosphate => All-trans-Octaprenyl diphosphate + Diphosphate in the cytosol. R05611, encoded by k141_60_36.

Alanine, aspartate and glutamate metabolism
- 2-Oxoglutarate + Beta-Alanine <=> L-Glutamate + Malonate semialdehyde in the cytosol. 3-Aminopropanoate 2-oxoglutarate aminotransferase, encoded by k141_133_5 or k141_261_53.

Aromatic Compounds Degradation, B Ketoadipate pathway
- 3-Oxoadipate + Succinyl-CoA => 3-Oxoadipyl-CoA + Succinate in the cytosol. 3-oxoadipate CoA-transferase (EC 2.8.3.6), encoded by k141_103_31 and k141_103_32.

Benzoate degradation
- Coenzyme A + 3-Oxoadipyl-CoA => Acetyl-CoA + Succinyl-CoA in the cytosol. 3-oxoadipyl-CoA thiolase (EC 2.3.1.16, 2.3.1.174), encoded by k141_278_29 or k141_73_90.

Urea cycle and metabolism of amino groups
- 4-Aminobutanal + H2O + Nicotinamide adenine dinucleotide phosphate <=> 4-Aminobutanoate + 2 H+ + Nicotinamide adenine dinucleotide phosphate - reduced in the cytosol. 4-Aminobutyraldehyde:NAD+ oxidoreductase (EC 1.2.1.3), encoded by k141_220_13.

Cofactor and Prosthetic Group Biosynthesis, Thiamine Metabolism
- 4-Hydroxy-benzyl alcohol + Nicotinamide adenine dinucleotide <=> 4-Hydroxybenzaldehyde + H+ + Nicotinamide adenine dinucleotide - reduced in the cytosol. 4 hydroxy benzyl alcohol dehydrogenase, no gene assigned.

PHB byosynthesis
- Acetoacetyl-CoA + H+ + Nicotinamide adenine dinucleotide phosphate - reduced <=> (R)-3-Hydroxybutyryl-CoA + Nicotinamide adenine dinucleotide phosphate in the cytosol. Acetoacetyl CoA reductase (EC 1.1.1.36), encoded by k141_210_4.

Aminosugars metabolism
- N-Acetyl-D-glucosamine 6-phosphate <=> N-Acetyl-D-glucosamine 1-phosphate in the cytosol. Phosphoacetylglucosamine mutase (EC 5.4.2.3), encoded by k141_60_47.

Amino acid metabolism: Valine, Leucine and Isoleucine biosynthesis
- 2-(alpha-Hydroxyethyl)thiamine diphosphate + Pyruvate => (S)-2-Acetolactate + Thiamine diphosphate in the cytosol. Acetolactate synthase (step 2), encoded by k141_26_33 or k141_26_34 or k141_272_23.

Alternate Carbon, Butanediol Metabolism
- R Acetoin + Coenzyme A + Nicotinamide adenine dinucleotide => Acetaldehyde + Acetyl-CoA + H+ + Nicotinamide adenine dinucleotide - reduced in the cytosol. Acetoin dehydrogenase, encoded by k141_233_40 or k141_272_21.

Vitamins & Cofactor Biosynthesis
- Adenosyl cobinamide + H2O <=> Adenosyl-cobyric acid + 1-Aminopropan-2-ol in the cytosol. MNXR85327 (EC 3.5.1.90), no gene assigned.

Thiamine metabolism
- 5-amino-1-(5-phospho-D-ribosyl)imidazole + 2 H+ => 4-Amino-5-hydroxymethyl-2-methylpyrimidine + Glycolaldehyde + Phosphate in the cytosol. 4 amino 5 hydroxymethyl 2 methylpyrimidine synthetase, encoded by k141_144_15.
- L-Cysteine + 1-deoxy-D-xylulose + Oxidized ferredoxin + L-Tyrosine => 4-Hydroxy-benzyl alcohol + 4-Methyl-5-(2-hydroxyethyl)-thiazole + CO2 + Reduced ferredoxin + H2O + 2 H+ + Ammonium + Pyruvate in the cytosol. Thiazole synthesis from xylulose, encoded by k141_144_11.

Coenzymes and prosthetic groups
- 5-amino-1-(5-phospho-D-ribosyl)imidazole + H2O => 4-Amino-5-hydroxymethyl-2-methylpyrimidine + Glycolaldehyde + 0.5 O2 + Phosphate in the cytosol. 4 amino 5 hydroxymethyl 2 methylpyrimidine synthetase, encoded by k141_144_15.
- Dethiobiotin + 2 Sulfur => Biotin + Hydrogen sulfide in the cytosol. Biotin synthase (EC 2.8.1.6), encoded by k141_148_106.

IMP Biosynthesis
- 5-amino-1-(5-phospho-D-ribosyl)imidazole + CO2 <=> 5-amino-1-(5-phospho-D-ribosyl)imidazole-4-carboxylate + H+ in the cytosol. Phosphoribosylaminoimidazole carboxylase (EC 4.1.1.21), encoded by k141_62_10 or (k141_62_10 and k141_62_11).

Stickland Reaction
- (S)-3-Methyl-2-oxopentanoate + L-Glutamate <=> 2-Oxoglutarate + L-Isoleucine in the cytosol. Branched-chain-amino-acid transaminase, encoded by k141_73_6.
- 2-Oxoglutarate + D-Alanine <=> D-Glutamate + Pyruvate in the cytosol. D-alanine transaminase (EC 2.6.1.21), encoded by k141_54_80 or k141_73_6.

Ubiquinone Biosynthesis
- 2-Demethylmenaquinone 8 + S-Adenosyl-L-methionine + H+ => S-Adenosyl-L-homocysteine + Menaquinol 8 in the cytosol. S-adenosylmethione:2-demthylmenaquinone methyltransferase (menaquinone 8), encoded by k141_73_80.

beta-Alanine metabolism
- L-Carnosine + H2O => Beta-Alanine + L-Histidine in the cytosol. Nalpha-(beta-alanyl)-L-histidine hydrolase IR, encoded by k141_251_24.
- Beta-Alanine + Pyruvate <=> L-Alanine + Malonate semialdehyde in the cytosol. B alanine pyruvate aminotransferase (EC 2.6.1.18), encoded by k141_148_107.

Cofactor and Prosthetic Group Biosynthesis, Pantothenate and CoA Biosynthesis
- ATP + H+ + Pantetheine 4'-phosphate => Dephospho-CoA + Diphosphate in the cytosol. ATP:pantetheine-4'-phosphate adenylyltransferase (EC 2.7.7.3), encoded by k141_283_32.

Urea cycle/amino group metabolism
- L-Arginine + H2O => Ornithine + Urea in the cytosol. Arginase (EC 3.5.3.1), encoded by k141_105_12.

ARG transport
- L-Arginine [extracellular space] + Ornithine [cytosol] <=> L-Arginine [cytosol] + Ornithine [extracellular space]. Arginine/ornithine antiporter, encoded by k141_131_7.

Alternate Carbon and Nitrogen source, Ectoine Metabolism
- L-2,4-Diaminobutanoate + 2-Oxoglutarate + H+ <=> L-Aspartate 4-semialdehyde + L-Glutamate in the cytosol. DABA aminotransferase, encoded by k141_261_53.
- L-Aspartate 4-semialdehyde + H2O + Nicotinamide adenine dinucleotide phosphate => L-Aspartate + 2 H+ + Nicotinamide adenine dinucleotide phosphate - reduced in the cytosol. L aspartate semialdehyde dehydrogenase  NADP, encoded by k141_133_4.

ROS Detoxification
- 2 Hydrogen peroxide => 2 H2O + O2 in the cytosol. Catalase (EC 1.11.1.21, 1.11.1.6), encoded by k141_4_48 or k141_54_40.
- 2 H+ + 2 Superoxide anion => Hydrogen peroxide + O2 in the cytosol. Superoxide dismutase (EC 1.15.1.1), encoded by k141_207_39 or k141_4_9.

Glycerolipid Synthesis
- CDP-Diacylglycerol Hp specific + H2O => CMP + 2 H+ + Phosphatidic acid Hp specific in the cytosol. CDAPPA HP (EC 3.6.1.26), encoded by k141_4_20.
- CTP + H+ + Phosphatidic acid Hp specific <=> CDP-Diacylglycerol Hp specific + Diphosphate in the cytosol. DASYN HP (EC 2.7.7.41), encoded by k141_30_41.

Other Amino Acid Metabolism
- Choline + Nicotinamide adenine dinucleotide => Betaine aldehyde + H+ + Nicotinamide adenine dinucleotide - reduced in the cytosol. Choline dehydrogenase (EC 1.1.1.1), encoded by k141_14_2 or k141_220_11.
- H+ + Ammonium hydroxide <=> H2O + Ammonium in the cytosol. NH4OH dissociation, no gene assigned.

Other function
- Choline + Flavin adenine dinucleotide oxidized => Betaine aldehyde + Flavin adenine dinucleotide reduced in the cytosol. Choline dehydrogenase  FAD dependent (EC 1.1.99.1), encoded by k141_198_168.

Carbon metabolism
- Carbon monoxide + 2 Oxidized ferredoxin + H2O <=> CO2 + 2 Reduced ferredoxin + 2 H+ in the cytosol. MNXR26399, encoded by k141_223_5 and k141_223_7.

Sulfite metabolism
- Hydrogen cyanide + Thiosulfate => H+ + Sulfite + Thiocyanate in the cytosol. Cyanide sulfurtransferase (EC 2.8.1.1), encoded by k141_133_11 or k141_198_82 or k141_211_68 or k141_54_66.
- Mercaptopyruvate + Sulfite => Pyruvate + Thiosulfate in the cytosol. 3-Mercaptopyruvate:Cyanide Sulfurtransferase, encoded by k141_54_66.

UTP/CTP de novo Synthesis
- (S)-Dihydroorotate + Menaquinone 6 => Menaquinol 6 + Orotate in the cytosol. DHORD3 (EC 1.3.3.1), encoded by k141_214_41.

Alternate Carbon, Ascorbate and Aldarate Metabolism
- 2,5-diketo-D-gluconate + H+ + Nicotinamide adenine dinucleotide phosphate - reduced => 2-Dehydro-D-gluconate + Nicotinamide adenine dinucleotide phosphate in the cytosol. 2 5 diketo D gluconate reductase, encoded by k141_84_4.

Pyrimidine catabolism
- 5,6-dihydrouracil + Nicotinamide adenine dinucleotide phosphate <=> H+ + Nicotinamide adenine dinucleotide phosphate - reduced + Uracil in the cytosol. Dihydrouracil dehydrogenase (NADP) (EC 1.3.1.2), encoded by k141_249_15 or (k141_249_15 and k141_60_10).

Methionine Salvage
- 2,3-diketo-5-methylthio-1-phosphopentane + H2O => 1,2-Dihydroxy-5-(methylthio)pent-1-en-3-one + Phosphate in the cytosol. Enolase-phosphatase E1 (EC 3.1.3.77), no gene assigned.

Methane metabolism
- Formate + Nicotinamide adenine dinucleotide => CO2 + Nicotinamide adenine dinucleotide - reduced in the cytosol. Formate dehydrogenase (EC 1.2.1.2), encoded by k141_131_24 or k141_139_39 or k141_211_30 or k141_37_125 or k141_54_9 or k141_93_1 or (k141_299_7 and k141_93_1) or (k141_299_10 and k141_299_11 and k141_299_12 and k141_299_9).

Photosynthesis
- 2 Reduced ferredoxin + H+ + Nicotinamide adenine dinucleotide phosphate <=> 2 Oxidized ferredoxin + Nicotinamide adenine dinucleotide phosphate - reduced in the cytosol. Ferredoxin---NADP+ reductase (EC 1.18.1.2), encoded by k141_233_38 or (k141_214_39 and k141_233_38).

Cholesterol metabolism
- Farnesyl diphosphate + Isopentenyl diphosphate => Geranylgeranyl diphosphate + Diphosphate in the cytosol. Farnesyltranstransferase (EC 2.5.1.29), encoded by k141_181_26 or k141_30_39 or k141_60_36.

Putative Transporters
- D-Glucarate [extracellular space] + H+ [extracellular space] => D-Glucarate [cytosol] + H+ [cytosol]. D-glucarate transport via proton symport, reversible, encoded by k141_278_87.
- 4-Aminobutanoate [cytosol] + L-Glutamate [extracellular space] <=> 4-Aminobutanoate [extracellular space] + L-Glutamate [cytosol]. 4-aminobutyrate/glutamate antiport, encoded by k141_25_2.

Glucan Metabolism
- Beta-1,3/1,4-glucan (Barley, n=4, Glc beta1->3,4 Glc) + 3 H2O => 4 D-Glucose in the cytosol. Glucan hydrolysis by beta-1,4- and beta-1,3 glucosidase, encoded by k141_68_17.
- Beta-1,3/1,4-glucan (Barley, n=6, Glc beta1->3,4 Glc) + 5 H2O => 6 D-Glucose in the cytosol. Glucan hydrolysis by beta-1,4- and beta-1,3 glucosidase, encoded by k141_68_17.

Calvin cycle/Pentose phosphate pathway
- (R)-S-Lactoylglutathione <=> Reduced glutathione + Methylglyoxal in the cytosol. Glyoxalase I; Ni-dependent (EC 4.4.1.5), encoded by k141_207_44.

Hydrogen production
- H+ + Nicotinamide adenine dinucleotide phosphate - reduced <=> Hydrogen + Nicotinamide adenine dinucleotide phosphate in the cytosol. Bidirectional [NiFe] Hydrogenase (EC 1.12.1.3, 1.12.1.5), encoded by k141_103_96 and k141_214_14.

Phenylacetyl-CoA pathway
- (3S)-3-Hydroxyadipyl-CoA => Hydrogen + 3-Oxoadipyl-CoA in the cytosol. 3-hydroxyadipyl-CoA dehydrogenase, encoded by k141_69_5.

Teichoic acid biosynthesis
- All trans Hexaprenyl diphosphate + Isopentenyl diphosphate => All-trans-Heptaprenyl diphosphate + Diphosphate in the cytosol. Trans-hexaprenyltranstransferase (EC 2.5.1.-), encoded by k141_60_36.

Tyrosine metabolism
- 2-Hydroxyhepta-2-4-dienedioate <=> 2-Oxohept-3-ene-1,7-dioate in the cytosol. 2-hydroxyhepta-2,4-diene-1,7-dioate isomerase, encoded by k141_20_11.
- 2-Oxohept-3-ene-1,7-dioate + H2O => 2,4-Dihydroxyhept-2-enedioate in the cytosol. 2-oxo-hept-3-ene-1,7-dioate hydratase (EC 4.2.1.-), encoded by k141_97_9.

Transport of unknown mechanism
- Isobutanol [cytosol] => Isobutanol [extracellular space]. IBTOLt, no gene assigned.
- Phosphate [cytosol] => Phosphate [extracellular space]. Inorganic phosphate exchange, diffusion, encoded by k141_196_2.

Citrate cycle (TCA cycle)
- Isocitrate + Nicotinamide adenine dinucleotide <=> 2-Oxoglutarate + CO2 + Nicotinamide adenine dinucleotide - reduced in the cytosol. Isocitrate dehydrogenase (NAD) (EC 1.1.1.286, 1.1.1.41), encoded by k141_100_5.

Fatty acid elongation
- Acetyl-CoA + 20 H+ + 7 Malonyl CoA + 14 Nicotinamide adenine dinucleotide phosphate - reduced => 7 CO2 + 8 Coenzyme A + 6 H2O + Hexadecanoate (n-C16:0) + 14 Nicotinamide adenine dinucleotide phosphate in the cytosol. B-ketoacyl synthetase (palmitate, n-C16:0) (EC 2.3.1.41, 2.3.1.85), encoded by k141_14_36 or (k141_100_49 and k141_100_53) or (k141_100_49 and k141_100_51 and k141_100_52 and k141_261_35) or (k141_100_49 and k141_100_51 and k141_100_52 and k141_100_53 and k141_207_78 and k141_30_46).

Laminarine Metabolism
- H2O + Laminaribiose => 2 D-Glucose in the cytosol. Laminaribiase, encoded by k141_68_17.

Cofactor and Prosthetic Group Biosynthesis, Terpenoid backbone biosynthesis
- 2-C-methyl-D-erythritol 4-phosphate + CTP + H+ => 4-(cytidine 5'-diphospho)-2-C-methyl-D-erythritol + Diphosphate in the cytosol. 2-C-methyl-D-erythritol 4-phosphate cytidylyltransferase, encoded by k141_133_93.

Inositol phosphate metabolism
- D-Glucose 6-phosphate => 1D-myo-Inositol 1-phosphate in the cytosol. Myo Inositol 1 phosphate synthase (EC 5.5.1.4), encoded by k141_115_3.

1 2 Propanediol Catabolism
- Coenzyme A + Nicotinamide adenine dinucleotide + Propanal => H+ + Nicotinamide adenine dinucleotide - reduced + Propanoyl-CoA in the cytosol. Methylmalonate-semialdehyde dehydrogenase (propanol) (EC 1.2.1.87), encoded by k141_118_12 or k141_302_43 or k141_97_10.

Inositol Metabolism
- Coenzyme A + Malonate semialdehyde + Nicotinamide adenine dinucleotide => Acetyl-CoA + CO2 + Nicotinamide adenine dinucleotide - reduced in the cytosol. Methylmalonate-semialdehyde dehydrogenase (malonic semialdehyde) (EC 1.2.1.18, 1.2.1.27), encoded by k141_118_12 or k141_302_43.

Mannitol Metabolism
- D-Mannitol + Nicotinamide adenine dinucleotide => D-Fructose + H+ + Nicotinamide adenine dinucleotide - reduced in the cytosol. Mannitol dehydrogenase (fructose) (EC 1.1.1.11, 1.1.1.67), encoded by k141_135_54.
- D-Mannitol + Nicotinamide adenine dinucleotide <=> H+ + D-Mannose + Nicotinamide adenine dinucleotide - reduced in the cytosol. Mannitol dehydrogenase (EC 1.1.1.255), encoded by k141_135_54.

Cofactor biosynthesis: Folate biosynthesis
- 2 H+ + 5,10-Methylenetetrahydrofolate + Nicotinamide adenine dinucleotide phosphate - reduced => 5-Methyltetrahydrofolate + Nicotinamide adenine dinucleotide phosphate in the cytosol. 5, 10 methylenetetrahydrofolate reductase NADPH (EC 1.5.1.20), encoded by k141_77_10.

Nitrite metabolism
- Reduced ferredoxin + 2 H+ + Nitrate => Oxidized ferredoxin + H2O + Nitrite in the cytosol. NAR_syn_2, encoded by k141_131_24.
- Nitrate + Reduced thioredoxin => H2O + Nitrite + Oxidized thioredoxin in the cytosol. NTRARz, encoded by k141_194_22.

Other
- H+ + Ammonia <=> Ammonium in the cytosol. Ammomnium proton dissociation, spontaneous (no gene).

NO3 transport
- Nitrate [extracellular space] <=> Nitrate [cytosol]. Nitrate transport, extracellular, encoded by k141_103_42 or k141_103_61.

Biomass and maintenance functions
- ATP + H2O => ADP + H+ + Phosphate in the cytosol. Nucleoside-triphosphatase (ATP) (EC 3.6.1.15, 3.6.1.3, 3.6.1.5, 3.6.1.8, 3.6.3.1, 3.6.3.10, 3.6.3.11, 3.6.3.12, 3.6.3.14, 3.6.3.15, 3.6.3.16, 3.6.3.17, 3.6.3.18, 3.6.3.19, 3.6.3.2, 3.6.3.20, 3.6.3.21, 3.6.3.22, 3.6.3.23, 3.6.3.24, 3.6.3.25, 3.6.3.26, 3.6.3.27, 3.6.3.28, 3.6.3.29, 3.6.3.3, 3.6.3.30, 3.6.3.31, 3.6.3.32, 3.6.3.33, 3.6.3.34, 3.6.3.35, 3.6.3.36, 3.6.3.37, 3.6.3.38, 3.6.3.39, 3.6.3.4, 3.6.3.40, 3.6.3.41, 3.6.3.42, 3.6.3.43, 3.6.3.44, 3.6.3.46, 3.6.3.47, 3.6.3.48, 3.6.3.49, 3.6.3.5, 3.6.3.50, 3.6.3.51, 3.6.3.52, 3.6.3.53, 3.6.3.54, 3.6.3.6, 3.6.3.7, 3.6.3.8, 3.6.3.9, 3.6.4.1, 3.6.4.10, 3.6.4.11, 3.6.4.12, 3.6.4.13, 3.6.4.2, 3.6.4.3, 3.6.4.4, 3.6.4.5, 3.6.4.6, 3.6.4.7, 3.6.4.8, 3.6.4.9), encoded by k141_26_101 or k141_37_40.
- ATP + H2O => ADP + H+ + Phosphate in the cytosol. ATP maintenance requirement (EC 3.6.1.15, 3.6.1.3, 3.6.1.5), no gene assigned.

Tryptophan metabolism
- 2 Oxoadipate + Coenzyme A + Nicotinamide adenine dinucleotide => CO2 + Glutaryl-CoA mitochondria + Nicotinamide adenine dinucleotide - reduced in the cytosol. ODH2E, encoded by k141_148_161.
- 2-Oxoglutarate + L-Tryptophan <=> L-Glutamate + Indolepyruvate in the cytosol. Tryptophan transaminase (EC 2.6.1.27), encoded by k141_103_103 or k141_151_19 or k141_159_4 or k141_194_27.

Porphyrin and chlorophyll metabolism
- Dihydrosirohydrochlorin + Nicotinamide adenine dinucleotide phosphate => H+ + Nicotinamide adenine dinucleotide phosphate - reduced + Sirohydrochlorin in the cytosol. PC2DHG, encoded by k141_198_31.

Gluconeogenesis
- H+ + Lipoamide + Pyruvate => S-Acetyldihydrolipoamide + CO2 in the cytosol. Pyruvate dehydrogenase (lipoamide) (EC 1.2.4.1), encoded by k141_272_23 or (k141_148_160 and k141_272_23) or (k141_148_160 and k141_272_23 and k141_291_3).
- S-Acetyldihydrolipoamide + Coenzyme A <=> Acetyl-CoA + Dihydrolipoamide in the cytosol. Pyruvate dehydrogenase (dihydrolipoamide) reversible (EC 2.3.1.12, 2.3.1.168), encoded by k141_148_160 or k141_272_22.

Phenylalanine metabolism
- H2O + O2 + Phenethylamine => Hydrogen peroxide + Ammonium + Phenylacetaldehyde in the cytosol. Phenethylamine oxidase (EC 1.4.3.21, 1.4.3.22, 1.4.3.4, 1.4.3.6), no gene assigned.
- Flavin adenine dinucleotide oxidized + H2O + D-phenylalanine + 2 H+ => Flavin adenine dinucleotide reduced + Ammonium + Phenylpyruvate in the cytosol. D Amino acid dehydrogenase  phe D, encoded by k141_20_21.

Aromatic Compounds Degradation, Phenylacetyl CoA Catabolom
- H2O + Phenethylamine + Pyrroloquinoline-quinone => Ammonium + Phenylacetaldehyde + Reduced pyrroloquinoline-quinone in the periplasm. Phenethylamine pqq  oxidoreductase  deaminating, no gene assigned.

Pyruvate metabolism/TCA Reactions
- Bicarbonate + Phosphoenolpyruvate => Oxaloacetate + Phosphate in the cytosol. Phosphoenolpyruvate carboxylase, encoded by k141_4_61.

Glyoxylate Biosynthesis
- L 1 Pyrroline 3 hydroxy 5 carboxylate + H2O + H+ <=> L 4 Hydroxyglutamate semialdehyde in the cytosol. PHCHGS, no gene assigned.

Aromatic Compounds Degradation, Homogentisate pathway
- O2 + L-Phenylalanine + Tetrahydromonapterin => Dihydromonapterin + H2O + L-Tyrosine in the cytosol. L Phenylalanine tetrahydrobiopterinoxygen oxidoreductase  Tetrahydromonapterin, no gene assigned.

Phosphonate and phosphate metabolism
- H2O + Nicotinamide adenine dinucleotide + Phosphonate <=> 3 H+ + Nicotinamide adenine dinucleotide - reduced + Phosphate in the cytosol. PHNO, encoded by k141_37_101 or k141_37_102.

CoA Biosynthesis
- D-4'-Phosphopantothenate + ATP + L-Cysteine => N-((R)-4-Phosphopantothenoyl)-L-cysteine + AMP + H+ + Diphosphate in the cytosol. 4'-Phosphopantothenate:L-cysteine ligase (EC 6.3.2.5), encoded by k141_283_27.

Amino acid metabolism: Proline and Arginine metabolism
- 2-Oxoglutarate + O2 + L-Proline => Trans 4 Hydroxy L proline + CO2 + Succinate in the cytosol. Prolyl 4-hydroxylase (EC 1.14.11.2), no gene assigned.

Translation
- Alpha-D-Ribose 5-phosphate + Uracil => H2O + Pseudouridine 5 phosphate in the cytosol. Pseudouridylate synthase, encoded by k141_100_58 or k141_32_2.

Vitamin B6 metabolism
- H+ + Nicotinamide adenine dinucleotide phosphate - reduced + Pyridoxal => Nicotinamide adenine dinucleotide phosphate + Pyridoxine in the cytosol. Pyridoxine:NADP+ 4-oxidoreductase (EC 1.1.1.65), encoded by k141_181_28 or k141_54_79.

Raffinose Metabolism
- H2O + Raffinose => D-Fructose + Melibiose in the cytosol. Raffinose hydrolyzing enzyme (EC 3.2.1.26), no gene assigned.

siderophore biosynthesis
- Isochorismate => Pyruvate + Salicylate in the cytosol. Salicylate synthase (EC 4.2.99.21), encoded by k141_14_43.

superoxide radicals degradation
- 2 H+ + 2 Superoxide anion => Hydrogen peroxide + O2 in the periplasm. Superoxide dismutase (EC 1.15.1.1), encoded by k141_207_49.

FUM transport
- Fumarate [extracellular space] + Succinate [cytosol] <=> Fumarate [cytosol] + Succinate [extracellular space]. Succinate:fumarate antiporter, encoded by k141_37_63.

Sulfur Cysteine and methionine metabolism
- 6 Reduced ferredoxin + 8 H+ + Sulfite => 6 Oxidized ferredoxin + 3 H2O + Hydrogen sulfide in the cytosol. Ferredoxin-sulfite reductase (EC 1.8.7.1), encoded by k141_133_110.

Aminosugar metabolism
- H2O + UDP-N-acetyl-D-glucosamine <=> N-Acetyl-D-mannosamine + H+ + UDP in the cytosol. UDP-N-acetyl-D-glucosamine 2-epimerase (Hydrolysis) (EC 3.2.1.183, 5.1.3.14, 5.1.3.7), encoded by k141_191_51 or k141_191_56 or k141_73_21.
- UDP-N-acetyl-D-glucosamine <=> UDP-N-acetyl-D-galactosamine in the cytosol. UDP-N-acetylglucosamine 4-epimerase (EC 5.1.3.2, 5.1.3.7), encoded by k141_148_123 or k141_191_51.

UREA CYCLE
- H2O + 2 H+ + Urea => CO2 + 2 Ammonium in the cytosol. Urease (EC 3.5.1.5), encoded by k141_133_67.